# Microbial metabolism in diverse environments - Patiriisocius sp. Uisw_017
KEGG pathway pati01120
Organism: Patiriisocius sp. Uisw_017 (Prokaryotes > Bacteria > Bacteroidota > Patiriisocius)
Projected from a reference pathway through KEGG orthologs, so not all of it need apply to this organism.
Only part of this genome's gene assignments is listed here.
Class: Pathway map

## Reactions
* Acetyl-CoA <=> Malonyl-CoA. ATP + Acetyl-CoA + HCO3- <=> ADP + Orthophosphate + Malonyl-CoA (R00742, EC 6.4.1.2). Catalysed by acetyl-CoA carboxylase, biotin carboxylase subunit: accC (ABXT67_05225); acetyl-CoA carboxylase carboxyl transferase subunit beta: accD (ABXT67_02170).
* (R)-Methylmalonyl-CoA <=> Succinyl-CoA (R00833, EC 5.4.99.2). Catalysed by methylmalonyl-CoA mutase: scpA (ABXT67_16275).
* Fumarate <=> (S)-Malate. (S)-Malate <=> Fumarate + H2O (R01082, EC 4.2.1.2). Catalysed by fumarate hydratase, class II: fumC (ABXT67_13025).
* Succinate <=> Succinyl-CoA. ATP + Succinate + CoA <=> ADP + Orthophosphate + Succinyl-CoA (R00405, EC 6.2.1.5). Catalysed by succinyl-CoA synthetase alpha subunit: sucD (ABXT67_13355); succinyl-CoA synthetase beta subunit: sucC (ABXT67_10810).
* D-Fructose 1,6-bisphosphate <=> D-Fructose 6-phosphate. D-Fructose 1,6-bisphosphate + H2O <=> D-Fructose 6-phosphate + Orthophosphate (R00762, EC 3.1.3.11). Catalysed by fructose-1,6-bisphosphatase I: fbp (ABXT67_04390).
* D-Erythrose 4-phosphate + D-Fructose 6-phosphate <=> Sedoheptulose 7-phosphate + D-Glyceraldehyde 3-phosphate. Sedoheptulose 7-phosphate + D-Glyceraldehyde 3-phosphate <=> D-Erythrose 4-phosphate + D-Fructose 6-phosphate (R08575, EC 2.2.1.2). Catalysed by transaldolase: fsa (ABXT67_16105).
* L-2-Aminoadipate 6-semialdehyde <=> L-2-Aminoadipate (R13037). Catalysed by L-aminoadipate-semialdehyde dehydrogenase: ABXT67_04815.
* Acetate <=> Acetyl-CoA. ATP + Acetate + CoA <=> AMP + Diphosphate + Acetyl-CoA (R00235, EC 6.2.1.1). Catalysed by acetyl-CoA synthetase: acs (ABXT67_04455).
* L-Aspartate <=> 4-Phospho-L-aspartate. ATP + L-Aspartate <=> ADP + 4-Phospho-L-aspartate (R00480, EC 2.7.2.4). Catalysed by bifunctional aspartokinase / homoserine dehydrogenase 1: thrA (ABXT67_08955).
* Pyruvate <=> Phosphoenolpyruvate. ATP + Pyruvate <=> ADP + Phosphoenolpyruvate (R00200, EC 2.7.1.40). Catalysed by pyruvate kinase: pyk (ABXT67_04905).
* Pyruvate <=> Acetyl-CoA. Pyruvate + CoA + NAD+ <=> Acetyl-CoA + CO2 + NADH + H+ (R00209, EC 1.2.1.104). Catalysed by dihydrolipoyl dehydrogenase: lpdA (ABXT67_11890), lpdA (ABXT67_15045).
* 2-Oxoglutarate <=> Succinyl-CoA. 2-Oxoglutarate + CoA + NAD+ <=> Succinyl-CoA + CO2 + NADH + H+ (R08549, EC 1.2.1.105). Catalysed by dihydrolipoyl dehydrogenase: lpdA.
* L-Homoserine <=> L-Aspartate 4-semialdehyde. L-Homoserine + NAD+ <=> L-Aspartate 4-semialdehyde + NADH + H+ (R01773, EC 1.1.1.3). Catalysed by bifunctional aspartokinase / homoserine dehydrogenase 1: thrA.
* L-Homoserine <=> L-Aspartate 4-semialdehyde. L-Homoserine + NADP+ <=> L-Aspartate 4-semialdehyde + NADPH + H+ (R01775, EC 1.1.1.3). Catalysed by bifunctional aspartokinase / homoserine dehydrogenase 1: thrA.
* 2,3,4,5-Tetrahydrodipicolinate <=> (2S,4S)-4-Hydroxy-2,3,4,5-tetrahydrodipicolinate. 2,3,4,5-Tetrahydrodipicolinate + NAD+ + H2O <=> (2S,4S)-4-Hydroxy-2,3,4,5-tetrahydrodipicolinate + NADH + H+ (R04198, EC 1.17.1.8). Catalysed by 4-hydroxy-tetrahydrodipicolinate reductase: dapB (ABXT67_16310).
* 2,3,4,5-Tetrahydrodipicolinate <=> (2S,4S)-4-Hydroxy-2,3,4,5-tetrahydrodipicolinate. 2,3,4,5-Tetrahydrodipicolinate + NADP+ + H2O <=> (2S,4S)-4-Hydroxy-2,3,4,5-tetrahydrodipicolinate + NADPH + H+ (R04199, EC 1.17.1.8). Catalysed by 4-hydroxy-tetrahydrodipicolinate reductase: dapB.
